One subsystem of AGORA2 Veillonella atypica KON, a genome-scale metabolic model of Veillonella atypica KON, version 2.01: 12 reactions and 9 genes.

- D-ribulose 5-phosphate(2-) → 3,4-dihydroxy-2-butanone 4-phosphate + Formate + H+ in the cytosol. 3,4-Dihydroxy-2-butanone-4-phosphate synthase (EC 4.1.99.12), encoded by VAHSUH02_RS05685 and VAHSUH02_RS05685.
- 4-(1-D-Ribitylamino)-5-aminouracil + 3,4-dihydroxy-2-butanone 4-phosphate → 6,7-Dimethyl-8-(1-D-ribityl)lumazine + 2 H2O + phosphate in the cytosol. riboflavin synthase (EC 2.5.1.9), encoded by ribH [WP_005377561.1] or VAHSUH02_RS05680.
- 2 6,7-Dimethyl-8-(1-D-ribityl)lumazine → 4-(1-D-Ribitylamino)-5-aminouracil + Riboflavin in the cytosol. riboflavin synthase (EC 2.5.1.9), encoded by VAHSUH02_RS05690.
- ATP + Riboflavin → ADP + FMN + H+ in the cytosol. Riboflavin Kinase (EC 2.7.1.26), encoded by VAHSUH02_RS04855 and VAHSUH02_RS04855.
- ATP + FMN + H+ → FAD + Diphosphate in the cytosol. FMN Adenylyltransferase (EC 2.7.7.2), encoded by VAHSUH02_RS04855 and VAHSUH02_RS04855.
- 4 Fe2+ + 4 H+ + O2 → 4 Fe3+ + 2 H2O in the cytosol. Ferroxidase (EC 1.16.3.1), encoded by VAHSUH02_RS00025.
- GTP + 3 H2O → 2,5-Diamino-6-hydroxy-4-(5-phosphoribosylamino)-pyrimidine + Formate + 2 H+ + Diphosphate in the cytosol. GTP cyclohydrolase II (EC 3.5.4.25), encoded by VAHSUH02_RS05685.
- 2,5-Diamino-6-hydroxy-4-(5-phosphoribosylamino)-pyrimidine + H2O + H+ → 5-Amino-6-(5-phosphoribosylamino)uracil + Ammonium in the cytosol. diaminohydroxyphosphoribosylaminopyrimidine deaminase (EC 3.5.4.26), encoded by VAHSUH02_RS05695 and VAHSUH02_RS05695.
- 5-Amino-6-(5-phosphoribosylamino)uracil + H+ + NADPH → 5-Amino-6-(5-phosphoribitylamino)uracil + NADP+ in the cytosol. 5-amino-6-(5-phosphoribosylamino)uracil reductase (EC 1.1.1.193), encoded by VAHSUH02_RS05695 or VAHSUH02_RS05695.
- 5-Amino-6-(5-phosphoribitylamino)uracil + H2O → 4-(1-D-Ribitylamino)-5-aminouracil + phosphate in the cytosol. pyrimidine phosphatase (EC 3.1.3.-), no gene assigned.
- ATP + GTP → AMP + Guanosine 3-diphosphate 5-triphosphate + H+ in the cytosol. GTP diphosphokinase (EC 2.7.6.5), encoded by VAHSUH02_RS07105.
- H2O + NMN → phosphate + N-Ribosylnicotinamide in the cytosol. 5-Nucleotidase (dTMP) (EC 3.1.3.35, 3.1.3.5, 3.1.3.89), encoded by WP_038148807.1.

Genes: VAHSUH02_RS05695, VAHSUH02_RS05685, VAHSUH02_RS00025, VAHSUH02_RS04855, VAHSUH02_RS07105, WP_038148807.1, ribH, VAHSUH02_RS05680, VAHSUH02_RS05690

Subsystem: Vitamin B2 metabolism